Path2Models BMID000000140332: Styrene degradation
Organism: Rhodopseudomonas palustris (strain BisB5)
10 reactions and 30 genes.
The model assigns no subsystems; reactions are grouped by the KEGG pathway of their KEGG reaction, so a group may be only a fragment of its pathway. Arrows are two-way because the pipeline did not curate directions.

1. 4-Maleylacetoacetate cis-trans-isomerase, EC 5.2.1.2
   4-maleylacetoacetate <-> 4-fumarylacetoacetate(2-)  (intracellular)
   Genes: RPD_1019 or MetaCyc_GHDC_1040_MONOMER

2. 4-fumarylacetoacetate fumarylhydrolase, EC 3.7.1.2
   H2O + 4-fumarylacetoacetate(2-) <-> H(+) + acetoacetate + fumarate(2-)  (intracellular)
   Genes: RPD_1020 or MetaCyc_GHDC_1633_MONOMER or MetaCyc_GHDC_1041_MONOMER

3. Homogentisate:oxygen 1,2-oxidoreductase (decyclizing), EC 1.13.11.5
   H(+) + 4-maleylacetoacetate <-> homogentisate + dioxygen  (intracellular)
   Genes: RPD_1018 or MetaCyc_GHDC_1039_MONOMER

4. R05404, EC 1.13.11.2
   H(+) + 2-Hydroxy-6-oxoocta-2,4,7-trienoate <-> dioxygen + 3-Vinylcatechol  (intracellular)
   Genes: RPD_3592

5. 2-phenylacetamide hydro-lyase (nitrile-forming), EC 4.2.1.84
   H2O + phenylacetonitrile <-> 2-phenylacetamide  (intracellular)
   Genes: RPD_2746 or RPD_2747

6. 2-phenylacetamide amidohydrolase, EC 3.5.1.4
   H(+) + H2O + 2-phenylacetamide <-> H(+) + NH4(+) + phenylacetate  (intracellular)
   Genes: RPD_1043 or RPD_1838 or RPD_2905 or RPD_3296 or RPD_3471 or RPD_4286 or RPD_4294

7. R05551, EC 3.5.1.4, 3.5.1.49
   H2O + acrylamide <-> acrylate + NH4(+)  (intracellular)
   Genes: RPD_1043 or RPD_1838 or RPD_2905 or RPD_3296 or RPD_3471 or RPD_4286 or RPD_4294 or MetaCyc_GHDC_4355_MONOMER or MetaCyc_GHDC_4363_MONOMER or MetaCyc_GHDC_1065_MONOMER or MetaCyc_GHDC_1866_MONOMER or MetaCyc_GHDC_1909_MONOMER or MetaCyc_GHDC_2952_MONOMER or MetaCyc_GHDC_3352_MONOMER or MetaCyc_GHDC_3531_MONOMER or MetaCyc_GHDC_3864_MONOMER

8. R05509, EC 2.8.3.12
   acetate + acryloyl-CoA(4-) <-> acrylate + acetyl-CoA(4-)  (intracellular)
   Genes: RPD_1203 or RPD_1204

9. Acrylonitrile aminohydrolase, EC 3.5.5.1, 3.5.5.5, 3.5.5.7
   H(+) + 2 H2O + acrylonitrile <-> H(+) + acrylate + NH4(+)  (intracellular)

10. acrylamide hydro-lyase, EC 4.2.1.66, 4.2.1.84
   H2O + acrylonitrile <-> acrylamide  (intracellular)
   Genes: RPD_2746 or RPD_2747 or MetaCyc_GHDC_2790_MONOMER or MetaCyc_GHDC_2791_MONOMER

Genes: RPD_1019, MetaCyc_GHDC_1040_MONOMER, RPD_1018, MetaCyc_GHDC_1039_MONOMER, RPD_1020, MetaCyc_GHDC_1633_MONOMER, MetaCyc_GHDC_1041_MONOMER, RPD_1043, RPD_1838, RPD_2905, RPD_3296, RPD_3471, RPD_4286, RPD_4294, RPD_2746, RPD_2747, RPD_1203, RPD_1204, MetaCyc_GHDC_4355_MONOMER, MetaCyc_GHDC_4363_MONOMER, MetaCyc_GHDC_1065_MONOMER, MetaCyc_GHDC_1866_MONOMER, MetaCyc_GHDC_1909_MONOMER, MetaCyc_GHDC_2952_MONOMER, MetaCyc_GHDC_3352_MONOMER, MetaCyc_GHDC_3531_MONOMER, MetaCyc_GHDC_3864_MONOMER, MetaCyc_GHDC_2790_MONOMER, MetaCyc_GHDC_2791_MONOMER, RPD_3592